Ascorbate and aldarate metabolism in Escherichia coli 99 1805
Subsystem of AGORA2 Escherichia coli 99 1805, a genome-scale metabolic model of Escherichia coli 99 1805, version 2.01. It holds 8 reactions and 12 genes.

- 2-Dehydro-3-deoxy-L-pentonate → 2,5-Dioxopentanoate + H2O in the cytosol. 2-Dehydro-3-deoxy-L-arabinonate hydro-lyase (EC 4.2.1.43), encoded by WP_000169624.1 or BC69_RS12690 or BC69_RS12615 or WP_000048190.1.
- L-ascorbate-6-phosphate + H2O → 3-keto-L-gulonate-6-phosphate + H+ in the cytosol. L-ascorbate 6-phosphate lactonase (EC 3.1.1.-), encoded by BC69_RS24705.
- D-Galactarate → 5-Dehydro-4-deoxy-D-glucarate + H2O in the cytosol. galactarate dehydratase (EC 4.2.1.42), encoded by BC69_RS18640 or (BC69_RS22470 or WP_001226597.1).
- 5-Dehydro-4-deoxy-D-glucarate → 2-Hydroxy-3-oxopropanoate + Pyruvate in the cytosol. 5-dehydro-4-deoxyglucarate aldolase (EC 4.1.2.20), encoded by BC69_RS18630.
- 2-Hydroxy-3-oxopropanoate + Pyruvate ⇌ 2-Dehydro-3-deoxy-D-glucarate in the cytosol. 2-dehydro-3-deoxyglucarate aldolase (EC 4.1.2.20), encoded by BC69_RS18630.
- D-glucarate(2-) → 5-Dehydro-4-deoxy-D-glucarate + H2O in the cytosol. glucarate dehydratase (EC 4.2.1.40), encoded by BC69_RS16925 or WP_000098255.1.
- D-glucarate(2-) → 2-Dehydro-3-deoxy-D-glucarate + H2O in the cytosol. D-glucarate hydro-lyase (EC 4.2.1.40), encoded by WP_000098255.1 or BC69_RS16925.
- L-gulono-1,4-lactone + H2O ⇌ L-gulonate + H+ in the cytosol. L-Gulono-1,4-lactone lactonohydrolase, encoded by WP_000635541.1.

Genes: WP_000169624.1, BC69_RS12690, BC69_RS12615, WP_000048190.1, BC69_RS18630, BC69_RS24705, BC69_RS18640, BC69_RS22470, WP_001226597.1, BC69_RS16925, WP_000098255.1, WP_000635541.1